One subsystem of GCA_010669225.1 (dienerlab/2026_strain_course), a genome-scale metabolic model of an organism or community that the file does not name: 87 reactions and 10 genes.

1. L-Leucine:2-oxoglutarate aminotransferase, EC 2.6.1.42
   2-Oxoglutarate + L-Leucine <-> L-Glutamate + 4MOP  (cytosol)
   Genes: CP048627_1_601

2. L-Valine:2-oxoglutarate aminotransferase, EC 2.6.1.42
   2-Oxoglutarate + L-Valine <-> L-Glutamate + 3-Methyl-2-oxobutanoate  (cytosol)
   Genes: CP048627_1_601

3. L-Isoleucine:2-oxoglutarate aminotransferase, EC 2.6.1.42
   2-Oxoglutarate + L-Isoleucine <-> L-Glutamate + 3MOP  (cytosol)
   Genes: CP048627_1_601

4. Dodecanoyl-[acyl-carrier protein]:malonyl-CoA C-acyltransferase(decarboxylating, oxoacyl- and enoyl-reducing), EC 1.3.1.9
   H+ + NADH + (2E)-Dodecenoyl-[acp] -> NAD + Dodecanoyl-ACP  (cytosol)
   Genes: CP048627_1_1223 or CP048627_1_1764 or CP048627_1_573

5. dodecanoyl-[acyl-carrier-protein]:malonyl-[acyl-carrier-protein] C-acyltransferase (decarboxylating), EC 2.3.1.179, 2.3.1.41
   H+ + Dodecanoyl-ACP + Malonyl-acyl-carrierprotein- -> CO2 + 3-oxotetradecanoyl-acp + ACP  (cytosol)
   Genes: CP048627_1_572 or CP048627_1_575 or CP048627_1_578

6. (3R)-3-Hydroxytetradecanoyl-[acyl-carrier-protein]:NADP+ oxidoreductase, EC 2.3.1.85, 2.3.1.86
   NADP + HMA <-> H+ + NADPH + 3-oxotetradecanoyl-acp  (cytosol)
   Genes: CP048627_1_575

7. Dodecanoyl-[acyl-carrier-protein] hydrolase, EC 3.1.2.21
   H2O + Dodecanoyl-ACP -> H+ + ACP + ddca  (cytosol)
   Genes: CP048627_1_1509 or CP048627_1_1670 or CP048627_1_255

8. (3R)-3-Hydroxybutanoyl-[acyl-carrier-protein] hydro-lyase, EC 4.2.1.59
   (R)-3-Hydroxybutanoyl-[acyl-carrier protein] -> H2O + But-2-enoyl-[acyl-carrier protein]  (cytosol)

9. Butyryl-[acyl-carrier protein]:malonyl-CoA C-acyltransferase(decarboxylating, oxoacyl- and enoyl-reducing), EC 1.3.1.9
   H+ + NADH + But-2-enoyl-[acyl-carrier protein] -> NAD + Butyryl-ACP  (cytosol)
   Genes: CP048627_1_1223 or CP048627_1_1764 or CP048627_1_573

10. butyryl-[acyl-carrier protein]:malonyl-[acyl-carrier-protein] C-acyltransferase (decarboxylating), EC 2.3.1.179, 2.3.1.41
   H+ + Butyryl-ACP + Malonyl-acyl-carrierprotein- -> CO2 + 3-Oxohexanoyl-[acp] + ACP  (cytosol)
   Genes: CP048627_1_572 or CP048627_1_575 or CP048627_1_578

11. (3R)-3-Hydroxyhexanoyl-[acyl-carrier-protein]:NADP+ oxidoreductase, EC 2.3.1.85, 2.3.1.86
   NADP + D-3-Hydroxyhexanoyl-[acp] <-> H+ + NADPH + 3-Oxohexanoyl-[acp]  (cytosol)
   Genes: CP048627_1_575

12. Butyryl-[acyl-carrier protein]:malonyl-CoA C-acyltransferase(decarboxylating, oxoacyl- and enoyl-reducing and thioester-hydrolysing), EC 1.3.1.10, 1.3.1.104, 1.3.1.39
   H+ + NADPH + But-2-enoyl-[acyl-carrier protein] -> NADP + Butyryl-ACP  (cytosol)
   Genes: CP048627_1_1764 or CP048627_1_573

13. 3-hydroxyacyl-[acyl-carrier-protein] dehydratase (n-C4:0), EC 4.2.1.59
   (R)-3-Hydroxyacyl-[acyl-carrier protein] <-> H2O + But-2-enoyl-[acyl-carrier protein]  (cytosol)

14. (3R)-3-Hydroxybutanoyl-[acyl-carrier-protein] hydro-lyase, EC 2.3.1.85, 2.3.1.86
   D-3-Hydroxyhexanoyl-[acp] <-> H2O + (2E)-Hexenoyl-[acp]  (cytosol)
   Genes: CP048627_1_575

15. Hexanoyl-[acyl-carrier protein]:malonyl-CoA C-acyltransferase(decarboxylating, oxoacyl- and enoyl-reducing), EC 1.3.1.9
   H+ + NADH + (2E)-Hexenoyl-[acp] -> NAD + Hexanoyl-ACP  (cytosol)
   Genes: CP048627_1_1223 or CP048627_1_1764 or CP048627_1_573

16. hexanoyl-[acyl-carrier protein]:malonyl-[acyl-carrier-protein] C-acyltransferase (decarboxylating), EC 2.3.1.179, 2.3.1.41
   H+ + Hexanoyl-ACP + Malonyl-acyl-carrierprotein- -> CO2 + 3-oxooctanoyl-acp + ACP  (cytosol)
   Genes: CP048627_1_572 or CP048627_1_575 or CP048627_1_578

17. (3R)-3-Hydroxyoctanoyl-[acyl-carrier-protein]:NADP+ oxidoreductase, EC 2.3.1.85, 2.3.1.86
   NADP + (R)-3-Hydroxyoctanoyl-[acyl-carrier protein] <-> H+ + NADPH + 3-oxooctanoyl-acp  (cytosol)
   Genes: CP048627_1_575

18. Hexanoyl-[acyl-carrier protein]:oxoacyl- and enoyl-reducing and thioester-hydrolysing), EC 1.3.1.10, 1.3.1.104, 1.3.1.39
   H+ + NADPH + (2E)-Hexenoyl-[acp] -> NADP + Hexanoyl-ACP  (cytosol)
   Genes: CP048627_1_1764 or CP048627_1_573

19. (3R)-3-Hydroxypalmitoyl-[acyl-carrier-protein] hydro-lyase, EC 2.3.1.85, 2.3.1.86
   R-3-hydroxypalmitoyl-acyl-carrierprotein- <-> H2O + (2E)-Hexadecenoyl-[acp]  (cytosol)
   Genes: CP048627_1_575

20. Hexadecanoyl-[acyl-carrier protein]:malonyl-CoA C-acyltransferase(decarboxylating, oxoacyl- and enoyl-reducing), EC 1.3.1.9
   H+ + NADH + (2E)-Hexadecenoyl-[acp] -> NAD + hexadecanoyl-acp  (cytosol)
   Genes: CP048627_1_1223 or CP048627_1_1764 or CP048627_1_573

21. Hexadecanoyl-[acyl-carrier protein:malonyl-CoA C-acyltransferase(decarboxylating, oxoacyl- and enoyl-reducing and thioester-hydrolysing), EC 1.3.1.10, 1.3.1.104, 1.3.1.39
   H+ + NADPH + (2E)-Hexadecenoyl-[acp] -> NADP + hexadecanoyl-acp  (cytosol)
   Genes: CP048627_1_1764 or CP048627_1_573

22. trans hexadecenoyl-[acp] reductase, EC 1.3.1.9
   H+ + NADH + (2E)-Hexadecenoyl-[acp] -> NAD + Palmitoyl-ACP  (cytosol)
   Genes: CP048627_1_1223 or CP048627_1_1764 or CP048627_1_573

23. trans hexadecenoyl-[acp] reductase (NADPH, B-specific), EC 1.3.1.10, 1.3.1.104, 1.3.1.39
   H+ + NADPH + (2E)-Hexadecenoyl-[acp] <-> NADP + Palmitoyl-ACP  (cytosol)
   Genes: CP048627_1_1764 or CP048627_1_573

24. (3R)-3-Hydroxybutanoyl-[acyl-carrier-protein] hydro-lyase, EC 2.3.1.85, 2.3.1.86
   (R)-3-Hydroxyoctanoyl-[acyl-carrier protein] -> H2O + (2E)-Octenoyl-[acp]  (cytosol)
   Genes: CP048627_1_575

25. Octanoyl-[acyl-carrier protein]:malonyl-CoA C-acyltransferase(decarboxylating, oxoacyl- and enoyl-reducing), EC 1.3.1.9
   H+ + NADH + (2E)-Octenoyl-[acp] -> NAD + Octanoyl-ACP  (cytosol)
   Genes: CP048627_1_1223 or CP048627_1_1764 or CP048627_1_573

26. Octanoyl-[acyl-carrier protein]:malonyl-[acyl-carrier-protein] C-acyltransferase (decarboxylating), EC 2.3.1.179, 2.3.1.41
   H+ + Octanoyl-ACP + Malonyl-acyl-carrierprotein- -> CO2 + 3-oxodecanoyl-acp + ACP  (cytosol)
   Genes: CP048627_1_572 or CP048627_1_575 or CP048627_1_578

27. (3R)-3-Hydroxydecanoyl-[acyl-carrier-protein]:NADP+ oxidoreductase, EC 2.3.1.85, 2.3.1.86
   H+ + NADPH + 3-oxodecanoyl-acp -> NADP + (R)-3-Hydroxydecanoyl-[acyl-carrier protein]  (cytosol)
   Genes: CP048627_1_575

28. (3R)-3-Hydroxybutanoyl-[acyl-carrier-protein] hydro-lyase, EC 2.3.1.85, 2.3.1.86
   (R)-3-Hydroxydecanoyl-[acyl-carrier protein] <-> H2O + (2E)-Decenoyl-[acp]  (cytosol)
   Genes: CP048627_1_575

29. Decanoyl-[acyl-carrier protein]:malonyl-CoA C-acyltransferase(decarboxylating, oxoacyl- and enoyl-reducing), EC 1.3.1.9
   H+ + NADH + (2E)-Decenoyl-[acp] -> NAD + Decanoyl-ACP  (cytosol)
   Genes: CP048627_1_1223 or CP048627_1_1764 or CP048627_1_573

30. Decanoyl-[acyl-carrier protein]:malonyl-[acyl-carrier-protein] C-acyltransferase (decarboxylating), EC 2.3.1.179, 2.3.1.41
   H+ + Decanoyl-ACP + Malonyl-acyl-carrierprotein- -> CO2 + 3-oxododecanoyl-acp + ACP  (cytosol)
   Genes: CP048627_1_572 or CP048627_1_575 or CP048627_1_578

31. (3R)-3-Hydroxydodecanoyl-[acyl-carrier-protein]:NADP+ oxidoreductase, EC 2.3.1.85, 2.3.1.86
   NADP + D-3-Hydroxydodecanoyl-[acp] <-> H+ + NADPH + 3-oxododecanoyl-acp  (cytosol)
   Genes: CP048627_1_575

32. fatty-acyl-ACP hydrolase, EC 3.1.2.14
   H2O + Decanoyl-ACP -> H+ + ACP + Decanoate  (cytosol)

33. Decanoyl-[acyl-carrier protein]:malonyl-CoA C-acyltransferase(decarboxylating, oxoacyl- and enoyl-reducing and thioester-hydrolysing), EC 1.3.1.10, 1.3.1.104, 1.3.1.39
   H+ + NADPH + (2E)-Decenoyl-[acp] -> NADP + Decanoyl-ACP  (cytosol)
   Genes: CP048627_1_1764 or CP048627_1_573

34. fatty-acyl-ACP hydrolase, EC 3.1.2.14
   H2O + Octanoyl-ACP -> H+ + ACP + octanoate  (cytosol)

35. Octanoyl-[acyl-carrier protein]:malonyl-CoA C-acyltransferase(decarboxylating, oxoacyl- and enoyl-reducing and thioester-hydrolysing), EC 1.3.1.10, 1.3.1.104, 1.3.1.39
   H+ + NADPH + (2E)-Octenoyl-[acp] -> NADP + Octanoyl-ACP  (cytosol)
   Genes: CP048627_1_1764 or CP048627_1_573

36. (3R)-3-Hydroxypalmitoyl-[acyl-carrier-protein] hydro-lyase, EC 2.3.1.85, 2.3.1.86
   HMA <-> H2O + (2E)-Tetradecenoyl-[acp]  (cytosol)
   Genes: CP048627_1_575

37. Tetradecanoyl-[acyl-carrier protein]:malonyl-CoA C-acyltransferase(decarboxylating, oxoacyl- and enoyl-reducing), EC 1.3.1.9
   H+ + NADH + (2E)-Tetradecenoyl-[acp] -> NAD + Myristoyl-ACP  (cytosol)
   Genes: CP048627_1_1223 or CP048627_1_1764 or CP048627_1_573

38. Tetradecanoyl-[acyl-carrier protein]:malonyl-[acyl-carrier-protein] C-acyltransferase (decarboxylating), EC 2.3.1.179, 2.3.1.41
   H+ + Myristoyl-ACP + Malonyl-acyl-carrierprotein- -> CO2 + 3-oxohexadecanoyl-acp + ACP  (cytosol)
   Genes: CP048627_1_572 or CP048627_1_575 or CP048627_1_578

39. (3R)-3-Hydroxypalmitoyl-[acyl-carrier-protein]:NADP+ oxidoreductase, EC 2.3.1.85, 2.3.1.86
   NADP + R-3-hydroxypalmitoyl-acyl-carrierprotein- <-> H+ + NADPH + 3-oxohexadecanoyl-acp  (cytosol)
   Genes: CP048627_1_575

40. fatty-acyl-ACP hydrolase, EC 3.1.2.14
   H2O + Myristoyl-ACP -> H+ + ACP + Myristic acid  (cytosol)

41. Tetradecanoyl-[acyl-carrier protein]:malonyl-CoA C-acyltransferase(decarboxylating, oxoacyl- and enoyl-reducing and thioester-hydrolysing), EC 1.3.1.10, 1.3.1.104, 1.3.1.39
   H+ + NADPH + (2E)-Tetradecenoyl-[acp] -> NADP + Myristoyl-ACP  (cytosol)
   Genes: CP048627_1_1764 or CP048627_1_573

42. (3R)-3-Hydroxybutanoyl-[acyl-carrier protein]:NADP+ oxidoreductase, EC 2.3.1.85, 2.3.1.86
   NADP + (R)-3-Hydroxybutanoyl-[acyl-carrier protein] <-> H+ + NADPH + Acetoacetyl-ACP  (cytosol)
   Genes: CP048627_1_575

43. Acyl-[acyl-carrier-protein]:malonyl-[acyl-carrier-protein] C-acyltransferase (decarboxylating), EC 2.3.1.179, 2.3.1.41
   H+ + Malonyl-acyl-carrierprotein- + Acetyl-ACP -> CO2 + Acetoacetyl-ACP + ACP  (cytosol)
   Genes: CP048627_1_572 or CP048627_1_575 or CP048627_1_578

44. Dodecanoyl-[acyl-carrier protein]: malonyl-CoA C-acyltransferase(decarboxylating, oxoacyl- and enoyl-reducing and thioester-hydrolysing), EC 1.3.1.10, 1.3.1.104, 1.3.1.39
   H+ + NADPH + (2E)-Dodecenoyl-[acp] -> NADP + Dodecanoyl-ACP  (cytosol)
   Genes: CP048627_1_1764 or CP048627_1_573

45. 4-methyl-3-oxo-hexanoyl-ACP:NADP+ oxidoreductase, EC 1.1.1.100
   H+ + NADPH + 4-methyl-3-oxo-hexanoyl-ACP <-> NADP + 4-methyl-3-hydroxy-hexanoyl-ACP  (cytosol)

46. 6-methyl-3-oxo-octanoyl-ACP:NADP+ oxidoreductase, EC 1.1.1.100
   H+ + NADPH + 6-methyl-3-oxo-octanoyl-ACP <-> NADP + 6-methyl-3-hydroxy-octanoyl-ACP  (cytosol)

47. 8-methyl-3-oxo-decanoyl-ACP:NADP+ oxidoreductase, EC 1.1.1.100
   H+ + NADPH + 8-methyl-3-oxo-decanoyl-ACP <-> NADP + 8-methyl-3-hydroxy-decanoyl-ACP  (cytosol)

48. 10-methyl-3-oxo-dodecanoyl-ACP:NADP+ oxidoreductase, EC 1.1.1.100
   H+ + NADPH + 10-methyl-3-oxo-dodecanoyl-ACP <-> NADP + 10-methyl-3-hydroxy-dodecanoyl-ACP  (cytosol)

49. 12-methyl-3-oxo-tetra-decanoyl-ACP:NADP+ oxidoreductase, EC 1.1.1.100
   H+ + NADPH + 12-methyl-3-oxo-tetra-decanoyl-ACP <-> NADP + 12-methyl-3-hydroxy-tetra-decanoyl-ACP  (cytosol)

50. 14-methyl-3-oxo-hexa-decanoyl-ACP:NADP+ oxidoreductase, EC 1.1.1.100
   H+ + NADPH + 14-methyl-3-oxo-hexa-decanoyl-ACP <-> NADP + 14-methyl-3-hydroxy-hexa-decanoyl-ACP  (cytosol)

51. 5-methyl-3-oxo-hexanoyl-ACP:NADP+ oxidoreductase, EC 1.1.1.100
   H+ + NADPH + 5-methyl-3-oxo-hexanoyl-ACP <-> NADP + 5-methyl-3-hydroxy-hexanoyl-ACP  (cytosol)

52. 7-methyl-3-oxo-octanoyl-ACP:NADP+ oxidoreductase, EC 1.1.1.100
   H+ + NADPH + 7-methyl-3-oxo-octanoyl-ACP <-> NADP + 7-methyl-3-hydroxy-octanoyl-ACP  (cytosol)

53. 9-methyl-3-oxo-decanoyl-ACP:NADP+ oxidoreductase, EC 1.1.1.100
   H+ + NADPH + 9-methyl-3-oxo-decanoyl-ACP <-> NADP + 9-methyl-3-hydroxy-decanoyl-ACP  (cytosol)

54. 11-methyl-3-oxo-dodecanoyl-ACP:NADP+ oxidoreductase, EC 1.1.1.100
   H+ + NADPH + 11-methyl-3-oxo-dodecanoyl-ACP <-> NADP + 11-methyl-3-hydroxy-dodecanoyl-ACP  (cytosol)

55. 13-methyl-3-oxo-tetra-decanoyl-ACP:NADP+ oxidoreductase, EC 1.1.1.100
   H+ + NADPH + 13-methyl-3-oxo-tetra-decanoyl-ACP <-> NADP + 13-methyl-3-hydroxy-tetra-decanoyl-ACP  (cytosol)

56. 15-methyl-3-oxo-hexa-decanoyl-ACP:NADP+ oxidoreductase, EC 1.1.1.100
   H+ + NADPH + 15-methyl-3-oxo-hexa-decanoyl-ACP <-> NADP + 15-methyl-3-hydroxy-hexa-decanoyl-ACP  (cytosol)

57. 4-methyl-3-oxo-pentanoyl-ACP:NADP+ oxidoreductase, EC 1.1.1.100
   H+ + NADPH + 4-methyl-3-oxo-pentanoyl-ACP <-> NADP + 4-methyl-3-hydroxy-pentanoyl-ACP  (cytosol)

58. 6-methyl-3-oxo-heptanoyl-ACP:NADP+ oxidoreductase, EC 1.1.1.100
   H+ + NADPH + 6-methyl-3-oxo-heptanoyl-ACP <-> NADP + 6-methyl-3-hydroxy-heptanoyl-ACP  (cytosol)

59. 8-methyl-3-oxo-nonanoyl-ACP:NADP+ oxidoreductase, EC 1.1.1.100
   H+ + NADPH + 8-methyl-3-oxo-nonanoyl-ACP <-> NADP + 8-methyl-3-hydroxy-nonanoyl-ACP  (cytosol)

60. 10-methyl-3-oxo-undecanoyl-ACP:NADP+ oxidoreductase, EC 1.1.1.100
   H+ + NADPH + 10-methyl-3-oxo-undecanoyl-ACP <-> NADP + 10-methyl-3-hydroxy-undecanoyl-ACP  (cytosol)

61. 12-methyl-3-oxo-tridecanoyl-ACP:NADP+ oxidoreductase, EC 1.1.1.100
   H+ + NADPH + 12-methyl-3-oxo-tridecanoyl-ACP <-> NADP + 12-methyl-3-hydroxy-tridecanoyl-ACP  (cytosol)

62. 14-methyl-3-oxo-pentadecanoyl-ACP:NADP+ oxidoreductase, EC 1.1.1.100
   H+ + NADPH + 14-methyl-3-oxo-pentadecanoyl-ACP <-> NADP + 14-methyl-3-hydroxy-pentadecanoyl-ACP  (cytosol)

63. 3-Hydroxyoctodecanoyl-ACP:NADP+ oxidoreductase, EC 1.1.1.100
   H+ + NADPH + 3-Oxooctodecanoyl-ACP <-> NADP + 3-Hydroxyoctodecanoyl-ACP  (cytosol)

64. acyl-[acyl-carrier-protein]:NAD+ oxidoreductase, EC 1.3.1.9
   H+ + NADH + trans-2,3-Dehydroacyl-[acyl-carrier protein] -> NAD + Acyl-[acyl-carrier protein]  (cytosol)
   Genes: CP048627_1_1223 or CP048627_1_1764 or CP048627_1_573

65. Acyl-[acyl-carrier protein]:NADP+ oxidoreductase (A-specific), EC 1.3.1.10, 1.3.1.104, 1.3.1.39
   H+ + NADPH + trans-2,3-Dehydroacyl-[acyl-carrier protein] -> NADP + Acyl-[acyl-carrier protein]  (cytosol)
   Genes: CP048627_1_1764 or CP048627_1_573

66. (3R)-3-Hydroxypalmitoyl-[acyl-carrier protein] hydro-lyase, EC 4.2.1.59
   R-3-hydroxypalmitoyl-acyl-carrierprotein- <-> H2O + 2-Hexadecenoyl-[acyl-carrier protein]  (cytosol)

67. rxn07579, EC 1.3.1.9
   H+ + NADH + (2E)-Octadecenoyl-[acp] -> NAD + Stearoyl-[acyl-carrier protein]  (cytosol)
   Genes: CP048627_1_1223 or CP048627_1_1764 or CP048627_1_573

68. RXN-9548, EC 3.1.2.14
   H2O + Stearoyl-[acyl-carrier protein] -> H+ + ACP + ocdca  (cytosol)

69. 3-oxoacyl-[acyl-carrier-protein] reductase (n-C12:1), EC 1.1.1.100
   H+ + NADPH + 3-oxo-cis-dodec-5-enoyl-[acyl-carrier protein] <-> NADP + (R)-3-hydroxy-cis-dodec-5-enoyl-[acyl-carrier protein]  (cytosol)

70. 3-hydroxyacyl-[acyl-carrier-protein] dehydratase (n-C12:1), EC 4.2.1.59
   (R)-3-hydroxy-cis-dodec-5-enoyl-[acyl-carrier protein] -> H2O + trans-3-cis-5-dodecenoyl-[acyl-carrier protein]  (cytosol)

71. enoyl-[acyl-carrier-protein] reductase (NADH) (n-C12:1), EC 1.3.1.9
   H+ + NADH + trans-3-cis-5-dodecenoyl-[acyl-carrier protein] <-> NAD + cis-dodec-5-enoyl-[acyl-carrier protein]  (cytosol)
   Genes: CP048627_1_1223 or CP048627_1_1764 or CP048627_1_573

72. enoyl-[acyl-carrier-protein] reductase (NADPH) (n-C12:1), EC 1.3.1.10, 1.3.1.104, 1.3.1.39
   H+ + NADPH + trans-3-cis-5-dodecenoyl-[acyl-carrier protein] <-> NADP + cis-dodec-5-enoyl-[acyl-carrier protein]  (cytosol)
   Genes: CP048627_1_1764 or CP048627_1_573

73. 3-oxoacyl-[acyl-carrier-protein] reductase (n-C14:1), EC 1.1.1.100
   H+ + NADPH + 3-oxo-cis-myristol-7-eoyl-[acyl-carrier protein] <-> NADP + (R)-3-hydroxy-cis-myristol-7-eoyl-[acyl-carrier protein]  (cytosol)

74. 3-hydroxyacyl-[acyl-carrier-protein] dehydratase (n-C14:1), EC 4.2.1.59
   (R)-3-hydroxy-cis-myristol-7-eoyl-[acyl-carrier protein] -> H2O + trans-3-cis-7-myristoleoyl-[acyl-carrier protein]  (cytosol)

75. enoyl-[acyl-carrier-protein] reductase (NADH) (n-C14:1), EC 1.3.1.9
   H+ + NADH + trans-3-cis-7-myristoleoyl-[acyl-carrier protein] <-> NAD + Tetradecenoyl-ACP  (cytosol)
   Genes: CP048627_1_1223 or CP048627_1_1764 or CP048627_1_573

76. enoyl-[acyl-carrier-protein] reductase (NADPH) (n-C14:1), EC 1.3.1.10, 1.3.1.104, 1.3.1.39
   H+ + NADPH + trans-3-cis-7-myristoleoyl-[acyl-carrier protein] <-> NADP + Tetradecenoyl-ACP  (cytosol)
   Genes: CP048627_1_1764 or CP048627_1_573

77. 3-oxoacyl-[acyl-carrier-protein] reductase (n-C16:1), EC 1.1.1.100
   H+ + NADPH + 3-oxo-cis-palm-9-eoyl-[acyl-carrier protein] <-> NADP + (R)-3-hydroxy-cis-palm-9-eoyl-[acyl-carrier protein]  (cytosol)

78. 3-hydroxyacyl-[acyl-carrier-protein] dehydratase (n-C16:1), EC 4.2.1.59
   (R)-3-hydroxy-cis-palm-9-eoyl-[acyl-carrier protein] -> H2O + trans-3-cis-9-palmitoleoyl-[acyl-carrier protein]  (cytosol)

79. enoyl-[acyl-carrier-protein] reductase (NADH) (n-C16:1), EC 1.3.1.9
   H+ + NADH + trans-3-cis-9-palmitoleoyl-[acyl-carrier protein] <-> NAD + Hexadecenoyl-ACP  (cytosol)
   Genes: CP048627_1_1223 or CP048627_1_1764 or CP048627_1_573

80. enoyl-[acyl-carrier-protein] reductase (NADPH) (n-C16:1), EC 1.3.1.10, 1.3.1.104, 1.3.1.39
   H+ + NADPH + trans-3-cis-9-palmitoleoyl-[acyl-carrier protein] <-> NADP + Hexadecenoyl-ACP  (cytosol)
   Genes: CP048627_1_1764 or CP048627_1_573

81. 3-oxoacyl-[acyl-carrier-protein] reductase (n-C18:0), EC 1.1.1.100
   H+ + NADPH + 3-Oxooctadecanoyl-[acyl-carrier protein] <-> NADP + R-3-Hydroxyoctadecanoyl-acyl-carrierprotein-  (cytosol)

82. 3-hydroxyacyl-[acyl-carrier-protein] dehydratase (n-C18:0), EC 4.2.1.59
   R-3-Hydroxyoctadecanoyl-acyl-carrierprotein- -> H2O + trans-octadec-2-enoyl-[acyl-carrier protein]  (cytosol)

83. 3-oxoacyl-[acyl-carrier-protein] reductase (n-C18:1), EC 1.1.1.100
   H+ + NADPH + 3-oxo-cis-vacc-11-enoyl-[acyl-carrier protein] <-> NADP + (R)-3-hydroxy-cis-vacc-11-enoyl-[acyl-carrier protein]  (cytosol)

84. 3-hydroxyacyl-[acyl-carrier-protein] dehydratase (n-C18:1), EC 4.2.1.59
   (R)-3-hydroxy-cis-vacc-11-enoyl-[acyl-carrier protein] -> H2O + trans-3-cis-11-vacceoyl-[acyl-carrier protein]  (cytosol)

85. enoyl-[acyl-carrier-protein] reductase (NADH) (n-C18:1), EC 1.3.1.9
   H+ + NADH + trans-3-cis-11-vacceoyl-[acyl-carrier protein] <-> NAD + Octadecenoyl-ACP  (cytosol)
   Genes: CP048627_1_1223 or CP048627_1_1764 or CP048627_1_573

86. enoyl-[acyl-carrier-protein] reductase (NADPH) (n-C18:1), EC 1.3.1.10, 1.3.1.104, 1.3.1.39
   H+ + NADPH + trans-3-cis-11-vacceoyl-[acyl-carrier protein] <-> NADP + Octadecenoyl-ACP  (cytosol)
   Genes: CP048627_1_1764 or CP048627_1_573

87. fatty-acyl-ACP hydrolase, EC 3.1.2.14
   H2O + Octadecanoyl-ACP -> H+ + ACP + ocdca  (cytosol)

Genes: CP048627_1_601, CP048627_1_1223, CP048627_1_1764, CP048627_1_573, CP048627_1_575, CP048627_1_572, CP048627_1_578, CP048627_1_1509, CP048627_1_1670, CP048627_1_255

Subsystem: even iso-branched-chain fatty acid biosynthesis